Pathway: Biosynthesis of cofactors - Methanoregula boonei
KEGG pathway mbn01240
Organism: Methanoregula boonei (Prokaryotes > Archaea > Methanobacteriota > Methanoregula)
Genes are placed on KEGG's reference pathway by orthology. The organism may not use every step.
Class: Pathway map

2-Oxocarboxylic acid chain extension, 2-oxoglutarate => 2-oxoadipate => 2-oxopimelate => 2-oxosuberate (module M00608, complete in this genome)
(1) 2-Oxoglutarate + Acetyl-CoA => (R)-2-Hydroxybutane-1,2,4-tricarboxylate. Acetyl-CoA + H2O + 2-Oxoglutarate <=> (R)-2-Hydroxybutane-1,2,4-tricarboxylate + CoA (R00271, EC 2.3.3.14). Catalysed by methanogen homocitrate synthase: Mboo_0598.
(2) (R)-2-Hydroxybutane-1,2,4-tricarboxylate => (Z)-But-1-ene-1,2,4-tricarboxylate. (R)-2-Hydroxybutane-1,2,4-tricarboxylate <=> (Z)-But-1-ene-1,2,4-tricarboxylate + H2O (R03444, EC 4.2.1.114). Catalysed by methanogen homoaconitase large subunit: Mboo_0599; methanogen homoaconitase small subunit: Mboo_0600.
(3) (Z)-But-1-ene-1,2,4-tricarboxylate => Homoisocitrate. Homoisocitrate <=> (Z)-But-1-ene-1,2,4-tricarboxylate + H2O (R04371, EC 4.2.1.114). Catalysed by methanogen homoaconitase large subunit: Mboo_0599; methanogen homoaconitase small subunit: Mboo_0600.
- Alternative to steps 2-3: (R)-2-Hydroxybutane-1,2,4-tricarboxylate <=> Homoisocitrate (R09720, EC 4.2.1.114). Catalysed by methanogen homoaconitase large subunit: Mboo_0599; methanogen homoaconitase small subunit: Mboo_0600.
(4) Homoisocitrate => 2-Oxoadipate. Homoisocitrate + NAD+ <=> 2-Oxoadipate + CO2 + NADH + H+ (R01934, EC 1.1.1.87). Catalysed by methanogen homoisocitrate dehydrogenase: Mboo_0602.
(5) 2-Oxoadipate + Acetyl-CoA => (R)-(Homo)2-citrate. 2-Oxoadipate + Acetyl-CoA + H2O <=> (R)-(Homo)2-citrate + CoA (R08331, EC 2.3.3.-). Catalysed by methanogen homocitrate synthase: Mboo_0598.
(6) (R)-(Homo)2-citrate => cis-(Homo)2-aconitate. (R)-(Homo)2-citrate <=> cis-(Homo)2-aconitate + H2O (R10392, EC 4.2.1.114). Catalysed by methanogen homoaconitase large subunit: Mboo_0599; methanogen homoaconitase small subunit: Mboo_0600.
(7) cis-(Homo)2-aconitate => (-)-threo-Iso(homo)2-citrate. cis-(Homo)2-aconitate + H2O <=> (-)-threo-Iso(homo)2-citrate (R10393, EC 4.2.1.114). Catalysed by methanogen homoaconitase large subunit: Mboo_0599; methanogen homoaconitase small subunit: Mboo_0600.
- Alternative to steps 6-7: (R)-(Homo)2-citrate <=> (-)-threo-Iso(homo)2-citrate (R10391, EC 4.2.1.114). Catalysed by methanogen homoaconitase large subunit: Mboo_0599; methanogen homoaconitase small subunit: Mboo_0600.
(8) (-)-threo-Iso(homo)2-citrate => 2-Oxopimelate. (-)-threo-Iso(homo)2-citrate + NAD+ <=> 2-Oxopimelate + CO2 + NADH + H+ (R08214, EC 1.1.1.-). Catalysed by methanogen homoisocitrate dehydrogenase: Mboo_0602.
(9) 2-Oxopimelate + Acetyl-CoA => (R)-(Homo)3-citrate. 2-Oxopimelate + Acetyl-CoA + H2O <=> (R)-(Homo)3-citrate + CoA (R08332, EC 2.3.3.-). Catalysed by methanogen homocitrate synthase: Mboo_0598.
(10) (R)-(Homo)3-citrate => cis-(Homo)3-aconitate. (R)-(Homo)3-citrate <=> cis-(Homo)3-aconitate + H2O (R10395, EC 4.2.1.114). Catalysed by methanogen homoaconitase large subunit: Mboo_0599; methanogen homoaconitase small subunit: Mboo_0600.
(11) cis-(Homo)3-aconitate => (-)-threo-Iso(homo)3-citrate. cis-(Homo)3-aconitate + H2O <=> (-)-threo-Iso(homo)3-citrate (R10396, EC 4.2.1.114). Catalysed by methanogen homoaconitase large subunit: Mboo_0599; methanogen homoaconitase small subunit: Mboo_0600.
- Alternative to steps 10-11: (R)-(Homo)3-citrate <=> (-)-threo-Iso(homo)3-citrate (R10394, EC 4.2.1.114). Catalysed by methanogen homoaconitase large subunit: Mboo_0599; methanogen homoaconitase small subunit: Mboo_0600.
(12) (-)-threo-Iso(homo)3-citrate => 2-Oxosuberate. (-)-threo-Iso(homo)3-citrate + NAD+ <=> 2-Oxosuberate + CO2 + NADH + H+ (R08215, EC 1.1.1.-). Catalysed by methanogen homoisocitrate dehydrogenase: Mboo_0602.

F420 biosynthesis, archaea (module M00378, complete in this genome)
(1) 5-Amino-6-(1-D-ribitylamino)uracil => 5-Amino-5-(4-hydroxybenzyl)-6-(D-ribitylimino)-5,6-dihydrouracil. 5-Amino-6-(1-D-ribitylamino)uracil + L-Tyrosine + S-Adenosyl-L-methionine <=> 5-Amino-5-(4-hydroxybenzyl)-6-(D-ribitylimino)-5,6-dihydrouracil + Iminoglycine + L-Methionine + 5'-Deoxyadenosine (R12161, EC 2.5.1.147). Catalysed by 5-amino-6-(D-ribitylamino)uracil---L-tyrosine 4-hydroxyphenyl transferase: Mboo_0038, Mboo_0040.
(2) 5-Amino-5-(4-hydroxybenzyl)-6-(D-ribitylimino)-5,6-dihydrouracil => 7,8-Didemethyl-8-hydroxy-5-deazariboflavin. 5-Amino-5-(4-hydroxybenzyl)-6-(D-ribitylimino)-5,6-dihydrouracil + S-Adenosyl-L-methionine <=> 7,8-Didemethyl-8-hydroxy-5-deazariboflavin + Ammonia + L-Methionine + 5'-Deoxyadenosine (R12162, EC 4.3.1.32). Catalysed by 7,8-didemethyl-8-hydroxy-5-deazariboflavin synthase: Mboo_2201.
(3) New starting compound: (2S)-2-Phospholactate => (2S)-Lactyl-2-diphospho-5'-guanosine. (2S)-2-Phospholactate + GTP <=> (2S)-Lactyl-2-diphospho-5'-guanosine + Diphosphate (R09397, EC 2.7.7.68). Catalysed by 2-phospho-L-lactate/phosphoenolpyruvate guanylyltransferase: Mboo_2198.
(4) (2S)-Lactyl-2-diphospho-5'-guanosine + 7,8-Didemethyl-8-hydroxy-5-deazariboflavin => Coenzyme F420-0. 7,8-Didemethyl-8-hydroxy-5-deazariboflavin + (2S)-Lactyl-2-diphospho-5'-guanosine <=> Coenzyme F420-0 + GMP (R09398, EC 2.7.8.28). Catalysed by LPPG:FO 2-phospho-L-lactate transferase: Mboo_0117.
(5) Coenzyme F420-0 => Coenzyme F420-1. Coenzyme F420-0 + GTP + L-Glutamate <=> Coenzyme F420-1 + GDP + Orthophosphate (R09399, EC 6.3.2.31). Catalysed by coenzyme F420-0:L-glutamate ligase / coenzyme F420-1:gamma-L-glutamate ligase: Mboo_1380.
(6) Coenzyme F420-1 => Coenzyme F420. Coenzyme F420-1 + GTP + L-Glutamate <=> Coenzyme F420 + GDP + Orthophosphate (R09400, EC 6.3.2.34). Catalysed by coenzyme F420-0:L-glutamate ligase / coenzyme F420-1:gamma-L-glutamate ligase: Mboo_1380.

Pyrimidine ribonucleotide biosynthesis, UMP => UDP/UTP,CDP/CTP (module M00052, complete in this genome)
(1) UMP <=> UDP. ATP + UMP <=> ADP + UDP (R00158, EC 2.7.4.22). Catalysed by uridylate kinase: Mboo_0760.
(2) UDP <=> UTP. ATP + UDP <=> ADP + UTP (R00156, EC 2.7.4.6). Catalysed by nucleoside-diphosphate kinase: Mboo_0687.
(3) UTP => CTP. ATP + UTP + Ammonia <=> ADP + Orthophosphate + CTP (R00571, EC 6.3.4.2). Catalysed by CTP synthase: Mboo_2140. Alternatively: ATP + UTP + L-Glutamine + H2O <=> ADP + Orthophosphate + CTP + L-Glutamate (R00573, EC 6.3.4.2). Catalysed by CTP synthase: Mboo_2140.
(4) CTP <=> CDP. ATP + CDP <=> ADP + CTP (R00570, EC 2.7.4.6). Catalysed by nucleoside-diphosphate kinase: Mboo_0687.

Molybdenum cofactor biosynthesis, GTP => molybdenum cofactor (module M00880, complete in this genome)
(1) GTP => (8S)-3',8-Cyclo-7,8-dihydroguanosine 5'-triphosphate. GTP + S-Adenosyl-L-methionine + Reduced acceptor <=> (8S)-3',8-Cyclo-7,8-dihydroguanosine 5'-triphosphate + 5'-Deoxyadenosine + L-Methionine + Acceptor (R09394, EC 4.1.99.22). Catalysed by GTP 3',8-cyclase: Mboo_1390.
(2) (8S)-3',8-Cyclo-7,8-dihydroguanosine 5'-triphosphate => Precursor Z. (8S)-3',8-Cyclo-7,8-dihydroguanosine 5'-triphosphate + H2O <=> Precursor Z + Diphosphate (R11372, EC 4.6.1.17). Catalysed by cyclic pyranopterin monophosphate synthase: Mboo_1826.
(3) Precursor Z => Molybdopterin. Precursor Z + 2 Thiocarboxy-[sulfur-carrier protein] <=> Molybdopterin + 2 Sulfur-carrier protein (R09395, EC 2.8.1.12). Catalysed by molybdopterin synthase catalytic subunit: Mboo_2129.
(4) Molybdopterin => Adenylated molybdopterin. ATP + Molybdopterin <=> Diphosphate + Adenylated molybdopterin (R09726, EC 2.7.7.75). Catalysed by molybdopterin adenylyltransferase: Mboo_2460.
(5) Adenylated molybdopterin => Molybdoenzyme molybdenum cofactor. Adenylated molybdopterin + Molybdate <=> Molybdoenzyme molybdenum cofactor + AMP + H2O (R09735, EC 2.10.1.1). Catalysed by molybdopterin molybdotransferase: Mboo_1269, Mboo_1306.

Adenine ribonucleotide biosynthesis, IMP => ADP,ATP (module M00049, complete in this genome)
(1) IMP => N6-(1,2-Dicarboxyethyl)-AMP. GTP + IMP + L-Aspartate <=> GDP + Orthophosphate + N6-(1,2-Dicarboxyethyl)-AMP (R01135, EC 6.3.4.4). Catalysed by adenylosuccinate synthase: Mboo_0004.
(2) N6-(1,2-Dicarboxyethyl)-AMP => AMP. N6-(1,2-Dicarboxyethyl)-AMP <=> Fumarate + AMP (R01083, EC 4.3.2.2). Catalysed by adenylosuccinate lyase: Mboo_1118.
(3) AMP => ADP. ATP + AMP <=> 2 ADP (R00127, EC 2.7.4.3). Catalysed by adenylate kinase: Mboo_0556; adenylate kinase: Mboo_2136.
(4) ADP => ATP. ATP + NDP <=> ADP + Nucleoside triphosphate (R00331, EC 2.7.4.6). Catalysed by nucleoside-diphosphate kinase: Mboo_0687.

Heme biosynthesis, archaea, siroheme => heme (module M00847, complete in this genome)
(1) Siroheme => 12,18-Didecarboxysiroheme. Siroheme <=> 12,18-Didecarboxysiroheme + 2 CO2 (R12000, EC 4.1.1.111). Catalysed by siroheme decarboxylase: Mboo_0956, Mboo_0957.
(2) 12,18-Didecarboxysiroheme <=> Fe-coproporphyrin III (R12001). Catalysed by Fe-coproporphyrin III synthase: Mboo_0955.
(3) Fe-coproporphyrin III => Heme. Fe-coproporphyrin III + 2 S-Adenosyl-L-methionine <=> Heme + 2 CO2 + 2 5'-Deoxyadenosine + 2 L-Methionine (R12002, EC 1.3.98.6). Catalysed by AdoMet-dependent heme synthase: Mboo_0958.

Cobalamin biosynthesis, anaerobic, uroporphyrinogen III => sirohydrochlorin => cobyrinate a,c-diamide (module M00924, partly present)
(1) Uroporphyrinogen III => Precorrin 2. 2 S-Adenosyl-L-methionine + Uroporphyrinogen III <=> 2 S-Adenosyl-L-homocysteine + Precorrin 2 (R03194, EC 2.1.1.107). Catalysed by uroporphyrin-III C-methyltransferase: Mboo_1233.
(2) Precorrin 2 => Sirohydrochlorin. Precorrin 2 + NAD+ <=> Sirohydrochlorin + NADH + H+ (R03947, EC 1.3.1.76). Catalysed by precorrin-2 dehydrogenase: Mboo_1239.
(3) Sirohydrochlorin => Cobalt-sirohydrochlorin. Sirohydrochlorin + Cobalt ion <=> Cobalt-sirohydrochlorin + 2 H+ (R05807, EC 4.99.1.3). Catalysed by sirohydrochlorin cobalto/nickelchelatase: Mboo_1417.
(4) Cobalt-sirohydrochlorin => Cobalt-factor III. Cobalt-sirohydrochlorin + S-Adenosyl-L-methionine <=> Cobalt-factor III + S-Adenosyl-L-homocysteine (R05808, EC 2.1.1.151). Catalysed by precorrin-2/cobalt-factor-2 C20-methyltransferase: Mboo_1229.
(5) Cobalt-factor III => Cobalt-precorrin 4. S-Adenosyl-L-methionine + Cobalt-factor III + Reduced acceptor <=> S-Adenosyl-L-homocysteine + Cobalt-precorrin 4 + Acceptor (R11580, EC 2.1.1.272). Catalysed by precorrin-3B C17-methyltransferase / cobalt-factor III methyltransferase: Mboo_1226.
(6) Cobalt-precorrin 4 => Cobalt-precorrin 5A. Cobalt-precorrin 4 + S-Adenosyl-L-methionine <=> Cobalt-precorrin 5A + S-Adenosyl-L-homocysteine (R05810, EC 2.1.1.271). Catalysed by precorrin-4/cobalt-precorrin-4 C11-methyltransferase: Mboo_1228.
(7) Cobalt-precorrin 5A => Cobalt-precorrin 5B. Cobalt-precorrin 5A + H2O <=> Cobalt-precorrin 5B + Acetaldehyde (R07772, EC 3.7.1.12). Catalysed by cobalt-precorrin 5A hydrolase: Mboo_1227.
(8) Cobalt-precorrin 5B => Cobalt-precorrin 6. Cobalt-precorrin 5B + S-Adenosyl-L-methionine <=> Cobalt-precorrin 6 + S-Adenosyl-L-homocysteine (R07773, EC 2.1.1.195). Catalysed by cobalt-precorrin-5B (C1)-methyltransferase: Mboo_1224.
(9) Cobalt-precorrin 6 => Cobalt-dihydro-precorrin 6. Reaction R05812. No gene is listed for this step.
(10) Cobalt-dihydro-precorrin 6 => Cobalt-precorrin 7. Cobalt-dihydro-precorrin 6 + S-Adenosyl-L-methionine <=> Cobalt-precorrin 7 + S-Adenosyl-L-homocysteine + CO2 (R07774, EC 2.1.1.196). Catalysed by cobalt-precorrin-6B (C15)-methyltransferase: Mboo_1230.
(11) Cobalt-precorrin 7 => Cobalt-precorrin 8. Cobalt-precorrin 7 + S-Adenosyl-L-methionine <=> Cobalt-precorrin 8 + S-Adenosyl-L-homocysteine (R07775, EC 2.1.1.289). Catalysed by cobalt-precorrin-7 (C5)-methyltransferase: Mboo_1223.
(12) Cobalt-precorrin 8 <=> Cobyrinate (R05814, EC 5.4.99.60). Catalysed by precorrin-8X/cobalt-precorrin-8 methylmutase: Mboo_1225.
(13) Cobyrinate => Cob(II)yrinate a,c diamide. Cobyrinate + 2 L-Glutamine + 2 ATP + 2 H2O <=> Cob(II)yrinate a,c diamide + 2 L-Glutamate + 2 ADP + 2 Orthophosphate (R05815, EC 6.3.5.11). Catalysed by cobyrinic acid a,c-diamide synthase: Mboo_0220.

Siroheme biosynthesis, glutamyl-tRNA => siroheme (module M00846, partly present)
(1) L-Glutamyl-tRNA(Glu) => (S)-4-Amino-5-oxopentanoate. L-Glutamyl-tRNA(Glu) + NADPH + H+ <=> (S)-4-Amino-5-oxopentanoate + tRNA(Glu) + NADP+ (R04109, EC 1.2.1.70). Catalysed by glutamyl-tRNA reductase: Mboo_1238.
(2) (S)-4-Amino-5-oxopentanoate => 5-Aminolevulinate. 5-Aminolevulinate <=> (S)-4-Amino-5-oxopentanoate (R02272, EC 5.4.3.8). Catalysed by glutamate-1-semialdehyde 2,1-aminomutase: Mboo_1235.
(3) 5-Aminolevulinate => Porphobilinogen. 2 5-Aminolevulinate <=> Porphobilinogen + 2 H2O (R00036, EC 4.2.1.24). Catalysed by porphobilinogen synthase: Mboo_1236.
(4) Porphobilinogen => Hydroxymethylbilane. 4 Porphobilinogen + H2O <=> Hydroxymethylbilane + 4 Ammonia (R00084, EC 2.5.1.61). Catalysed by hydroxymethylbilane synthase: Mboo_1234.
(5) Hydroxymethylbilane => Uroporphyrinogen III. Hydroxymethylbilane <=> Uroporphyrinogen III + H2O (R03165, EC 4.2.1.75). Catalysed by uroporphyrinogen-III synthase: Mboo_0514.
(6) Uroporphyrinogen III => Precorrin 2. Reaction R03194 (Mboo_1233), as in step 1 of module M00924.
(7) Precorrin 2 => Sirohydrochlorin. Reaction R03947 (Mboo_1239), as in step 2 of module M00924.
(8) Sirohydrochlorin => Siroheme. Reaction R02864. No gene is listed for this step.

De novo pyrimidine biosynthesis, glutamine (+ PRPP) => UMP (module M00051, partly present)
(1) L-Glutamine => Carbamoyl phosphate. 2 ATP + L-Glutamine + HCO3- + H2O <=> 2 ADP + Orthophosphate + L-Glutamate + Carbamoyl phosphate (R00575, EC 6.3.5.5). Catalysed by carbamoyl-phosphate synthase large subunit: Mboo_0834; carbamoyl-phosphate synthase small subunit: Mboo_0833.
(2) Carbamoyl phosphate => N-Carbamoyl-L-aspartate. Carbamoyl phosphate + L-Aspartate <=> Orthophosphate + N-Carbamoyl-L-aspartate (R01397, EC 2.1.3.2). Catalysed by aspartate carbamoyltransferase regulatory subunit: Mboo_1836.
(3) N-Carbamoyl-L-aspartate => (S)-Dihydroorotate. (S)-Dihydroorotate + H2O <=> N-Carbamoyl-L-aspartate (R01993, EC 3.5.2.3). Catalysed by dihydroorotase: Mboo_0848.
(4) (S)-Dihydroorotate => Orotate. (S)-Dihydroorotate + NAD+ <=> Orotate + H+ + NADH (R01869, EC 1.3.1.14). Catalysed by dihydroorotate dehydrogenase electron transfer subunit: Mboo_1111; dihydroorotate dehydrogenase (NAD+) catalytic subunit: Mboo_1110.
(5) Orotate + 5-Phospho-alpha-D-ribose 1-diphosphate => Orotidine 5'-phosphate. Orotidine 5'-phosphate + Diphosphate <=> Orotate + 5-Phospho-alpha-D-ribose 1-diphosphate (R01870, EC 2.4.2.10). Catalysed by orotate phosphoribosyltransferase: Mboo_0841.
(6) Orotidine 5'-phosphate => UMP. Orotidine 5'-phosphate <=> UMP + CO2 (R00965, EC 4.1.1.23). Catalysed by orotidine-5'-phosphate decarboxylase: Mboo_0183.

Coenzyme A biosynthesis, archaea, 2-oxoisovalerate => 4-phosphopantoate => CoA (module M00914, partly present)
(1) 3-Methyl-2-oxobutanoic acid => 2-Dehydropantoate. Reaction R01226. No gene is listed for this step.
(2) 2-Dehydropantoate => (R)-Pantoate. (R)-Pantoate + NADP+ <=> 2-Dehydropantoate + NADPH + H+ (R02472, EC 1.1.1.169). Catalysed by 2-dehydropantoate 2-reductase: Mboo_1115.
(3) (R)-Pantoate => (R)-4-Phosphopantoate. ATP + (R)-Pantoate <=> ADP + (R)-4-Phosphopantoate (R09378, EC 2.7.1.169). Catalysed by pantoate kinase: Mboo_1666.
(4) (R)-4-Phosphopantoate => D-4'-Phosphopantothenate. ATP + (R)-4-Phosphopantoate + beta-Alanine <=> AMP + Diphosphate + D-4'-Phosphopantothenate (R09379, EC 6.3.2.36). Catalysed by 4-phosphopantoate---beta-alanine ligase: Mboo_1665.
(5) D-4'-Phosphopantothenate => (R)-4'-Phosphopantothenoyl-L-cysteine. CTP + D-4'-Phosphopantothenate + L-Cysteine <=> CMP + Diphosphate + (R)-4'-Phosphopantothenoyl-L-cysteine (R04231, EC 6.3.2.5). Catalysed by phosphopantothenoylcysteine decarboxylase / phosphopantothenate---cysteine ligase: Mboo_1667.
(6) (R)-4'-Phosphopantothenoyl-L-cysteine => Pantetheine 4'-phosphate. (R)-4'-Phosphopantothenoyl-L-cysteine <=> Pantetheine 4'-phosphate + CO2 (R03269, EC 4.1.1.36). Catalysed by phosphopantothenoylcysteine decarboxylase / phosphopantothenate---cysteine ligase: Mboo_1667.
(7) Pantetheine 4'-phosphate => Dephospho-CoA. ATP + Pantetheine 4'-phosphate <=> Diphosphate + Dephospho-CoA (R03035, EC 2.7.7.3). Catalysed by pantetheine-phosphate adenylyltransferase: Mboo_1837.
(8) Dephospho-CoA => CoA. GTP + Dephospho-CoA <=> GDP + CoA (R12608, EC 2.7.1.237). Catalysed by GTP-dependent dephospho-CoA kinase: Mboo_0243.

Cobalamin biosynthesis, aerobic, uroporphyrinogen III => precorrin 2 => cobyrinate a,c-diamide (module M00925, partly present)
(1) Uroporphyrinogen III => Precorrin 2. Reaction R03194 (Mboo_1233), as in step 1 of module M00924.
(2) Precorrin 2 => Precorrin 3A. S-Adenosyl-L-methionine + Precorrin 2 <=> S-Adenosyl-L-homocysteine + Precorrin 3A + H+ (R03948, EC 2.1.1.130). Catalysed by precorrin-2/cobalt-factor-2 C20-methyltransferase: Mboo_1229.
(3) Precorrin 3A => Precorrin 3B. Reaction R05217. No gene is listed for this step.
(4) Precorrin 3B => Precorrin 4. S-Adenosyl-L-methionine + Precorrin 3B <=> S-Adenosyl-L-homocysteine + Precorrin 4 (R05180, EC 2.1.1.131). Catalysed by precorrin-3B C17-methyltransferase / cobalt-factor III methyltransferase: Mboo_1226.
(5) Precorrin 4 => Precorrin 5. S-Adenosyl-L-methionine + Precorrin 4 <=> S-Adenosyl-L-homocysteine + Precorrin 5 (R05181, EC 2.1.1.133). Catalysed by precorrin-4/cobalt-precorrin-4 C11-methyltransferase: Mboo_1228.
(6) Precorrin 5 => Precorrin 6X. Reaction R05219. No gene is listed for this step.
(7) Precorrin 6X => Precorrin 6Y. Reaction R05150. No gene is listed for this step.
(8) Precorrin 6Y => Precorrin 8X. Reaction R05149. No gene is listed for this step.
(9) Precorrin 8X <=> Hydrogenobyrinate (R05177, EC 5.4.99.61). Catalysed by precorrin-8X/cobalt-precorrin-8 methylmutase: Mboo_1225.
(10) Hydrogenobyrinate => Hydrogenobyrinate a,c diamide. Hydrogenobyrinate + 2 L-Glutamine + 2 ATP + 2 H2O <=> Hydrogenobyrinate a,c diamide + 2 Orthophosphate + 2 L-Glutamate + 2 ADP (R05224, EC 6.3.5.9). Catalysed by cobyrinic acid a,c-diamide synthase: Mboo_0220.
(11) Hydrogenobyrinate a,c diamide => Cob(II)yrinate a,c diamide. Reaction R05227. No gene is listed for this step.

NAD biosynthesis, aspartate => quinolinate => NAD (module M00115, partly present)
(1) L-Aspartate => Iminoaspartate. L-Aspartate + NAD+ <=> Iminoaspartate + NADH + H+ (R07410, EC 1.4.1.21). Catalysed by aspartate dehydrogenase: Mboo_0500. Alternatively: L-Aspartate + NADP+ <=> Iminoaspartate + NADPH + H+ (R07407, EC 1.4.1.21). Catalysed by aspartate dehydrogenase: Mboo_0500.
(2) Iminoaspartate => Quinolinate. Quinolinate + 2 H2O + Orthophosphate <=> Iminoaspartate + Glycerone phosphate (R04292, EC 2.5.1.72). Catalysed by quinolinate synthase: Mboo_2119.
(3) Quinolinate => Nicotinate D-ribonucleotide. Nicotinate D-ribonucleotide + Diphosphate + CO2 <=> Quinolinate + 5-Phospho-alpha-D-ribose 1-diphosphate (R03348, EC 2.4.2.19). Catalysed by nicotinate-nucleotide pyrophosphorylase (carboxylating): Mboo_0499.
(4) Nicotinate D-ribonucleotide => Deamino-NAD+. Reaction R03005. No gene is listed for this step.
(5) Deamino-NAD+ => NAD+. ATP + Deamino-NAD+ + Ammonia <=> AMP + Diphosphate + NAD+ (R00189, EC 6.3.1.5). Catalysed by NAD+ synthase: Mboo_2324.

Riboflavin biosynthesis, fungi, GTP => riboflavin/FMN/FAD (module M00911, partly present)
(1) GTP => 2,5-Diamino-6-(5-phospho-D-ribosylamino)pyrimidin-4(3H)-one. Reaction R00425. No gene is listed for this step.
(2) 2,5-Diamino-6-(5-phospho-D-ribosylamino)pyrimidin-4(3H)-one => 2,5-Diamino-6-(5-phospho-D-ribitylamino)pyrimidin-4(3H)-one. 2,5-Diamino-6-(5-phospho-D-ribosylamino)pyrimidin-4(3H)-one + NADH + H+ <=> 2,5-Diamino-6-(5-phospho-D-ribitylamino)pyrimidin-4(3H)-one + NAD+ (R09375, EC 1.1.1.302). Catalysed by 2,5-diamino-6-(ribosylamino)-4(3H)-pyrimidinone 5'-phosphate reductase: Mboo_0804, Mboo_0908. Alternatively: 2,5-Diamino-6-(5-phospho-D-ribosylamino)pyrimidin-4(3H)-one + NADPH + H+ <=> 2,5-Diamino-6-(5-phospho-D-ribitylamino)pyrimidin-4(3H)-one + NADP+ (R09376, EC 1.1.1.302). Catalysed by 2,5-diamino-6-(ribosylamino)-4(3H)-pyrimidinone 5'-phosphate reductase: Mboo_0804, Mboo_0908.
(3) 2,5-Diamino-6-(5-phospho-D-ribitylamino)pyrimidin-4(3H)-one => 5-Amino-6-(5'-phospho-D-ribitylamino)uracil. Reaction R09377. No gene is listed for this step.
(4) 5-Amino-6-(5'-phospho-D-ribitylamino)uracil => 5-Amino-6-(1-D-ribitylamino)uracil. Reaction R07280. No gene is listed for this step.
(5) New starting compound: D-Ribulose 5-phosphate => L-3,4-Dihydroxybutan-2-one 4-phosphate. D-Ribulose 5-phosphate <=> L-3,4-Dihydroxybutan-2-one 4-phosphate + Formate (R07281, EC 4.1.99.12). Catalysed by 3,4-dihydroxy 2-butanone 4-phosphate synthase: Mboo_0160.
(6) 5-Amino-6-(1-D-ribitylamino)uracil + L-3,4-Dihydroxybutan-2-one 4-phosphate => 6,7-Dimethyl-8-(D-ribityl)lumazine. 5-Amino-6-(1-D-ribitylamino)uracil + L-3,4-Dihydroxybutan-2-one 4-phosphate <=> 6,7-Dimethyl-8-(D-ribityl)lumazine + 2 H2O + Orthophosphate (R04457, EC 2.5.1.78). Catalysed by 6,7-dimethyl-8-ribityllumazine synthase: Mboo_0055.
(7) 6,7-Dimethyl-8-(D-ribityl)lumazine => Riboflavin. 2 6,7-Dimethyl-8-(D-ribityl)lumazine <=> Riboflavin + 5-Amino-6-(1-D-ribitylamino)uracil (R00066, EC 2.5.1.9). Catalysed by riboflavin synthase: Mboo_0054.
(8) Riboflavin => FMN. Reaction R00549. No gene is listed for this step.
(9) FMN => FAD. Reaction R00161. No gene is listed for this step.

Methanofuran biosynthesis (module M00935, partly present)
(1) D-Glyceraldehyde 3-phosphate => (5-Formylfuran-3-yl)methyl phosphate. (5-Formylfuran-3-yl)methyl phosphate + Orthophosphate + 2 H2O <=> 2 D-Glyceraldehyde 3-phosphate (R10935, EC 4.2.3.153). Catalysed by (5-formylfuran-3-yl)methyl phosphate synthase: Mboo_1717.
(2) (5-Formylfuran-3-yl)methyl phosphate => [5-(Aminomethyl)furan-3-yl]methyl phosphate. Reaction R11038. No gene is listed for this step.
(3) [5-(Aminomethyl)furan-3-yl]methyl phosphate => [5-(Aminomethyl)furan-3-yl]methyl diphosphate. [5-(Aminomethyl)furan-3-yl]methyl phosphate + ATP <=> [5-(Aminomethyl)furan-3-yl]methyl diphosphate + ADP (R11039, EC 2.7.4.31). Catalysed by 5-(aminomethyl)-3-furanmethanol phosphate kinase: Mboo_0494.
(4) New starting compound: L-Tyrosine => Tyramine. L-Tyrosine <=> Tyramine + CO2 (R00736, EC 4.1.1.25). Catalysed by tyrosine decarboxylase / aspartate 1-decarboxylase: Mboo_2166.
(5) Tyramine => gamma-Glutamyltyramine. ATP + Tyramine + L-Glutamate <=> ADP + Orthophosphate + gamma-Glutamyltyramine (R10902, EC 6.3.4.24). Catalysed by tyramine---L-glutamate ligase: Mboo_0920.
(6) [5-(Aminomethyl)furan-3-yl]methyl diphosphate + gamma-Glutamyltyramine => (4-{4-[2-(gamma-L-Glutamylamino)ethyl]phenoxymethyl}furan-2-yl)methanamine. [5-(Aminomethyl)furan-3-yl]methyl diphosphate + gamma-Glutamyltyramine <=> (4-{4-[2-(gamma-L-Glutamylamino)ethyl]phenoxymethyl}furan-2-yl)methanamine + Diphosphate (R11040, EC 2.5.1.131). Catalysed by (4-(4-[2-(gamma-L-glutamylamino)ethyl]phenoxymethyl)furan-2-yl)methanamine synthase: Mboo_0921.

Coenzyme F430 biosynthesis, sirohydrochlorin => coenzyme F430 (module M00836, partly present)
(1) Sirohydrochlorin => Nickel-sirohydrochlorin. Sirohydrochlorin + Nickel(2+) <=> Nickel-sirohydrochlorin + 2 H+ (R11626, EC 4.99.1.11). Catalysed by sirohydrochlorin cobalto/nickelchelatase: Mboo_1417.
(2) Nickel-sirohydrochlorin => Nickel-sirohydrochlorin a,c-diamide. Nickel-sirohydrochlorin + 2 ATP + 2 L-Glutamine + 2 H2O <=> Nickel-sirohydrochlorin a,c-diamide + 2 ADP + 2 L-Glutamate + 2 Orthophosphate (R11627, EC 6.3.5.12). Catalysed by Ni-sirohydrochlorin a,c-diamide synthase: Mboo_1420.
(3) Nickel-sirohydrochlorin a,c-diamide => 15,17(3)-Seco-F430-17(3)-acid. ATP + Nickel-sirohydrochlorin a,c-diamide + 3 Reduced acceptor + H2O <=> ADP + Orthophosphate + 15,17(3)-Seco-F430-17(3)-acid + 3 Acceptor (R11628, EC 6.3.3.7). Catalysed by Ni-sirohydrochlorin a,c-diamide reductive cyclase subunit CfbD: Mboo_1419.
(4) 15,17(3)-Seco-F430-17(3)-acid => Coenzyme F430. 15,17(3)-Seco-F430-17(3)-acid + ATP <=> Coenzyme F430 + ADP + Orthophosphate (R11629, EC 6.4.1.9). Catalysed by coenzyme F430 synthetase: Mboo_1418.

C1-unit interconversion, prokaryotes (module M00140, partly present)
(1) Tetrahydrofolate => 5,10-Methylenetetrahydrofolate. 5,10-Methylenetetrahydrofolate + Glycine + H2O <=> Tetrahydrofolate + L-Serine (R00945, EC 2.1.2.1). Catalysed by glycine hydroxymethyltransferase: Mboo_2187.
(2) 5,10-Methylenetetrahydrofolate <=> 5,10-Methenyltetrahydrofolate. 5,10-Methylenetetrahydrofolate + NADP+ <=> 5,10-Methenyltetrahydrofolate + NADPH (R01220, EC 1.5.1.5). Catalysed by methylenetetrahydrofolate dehydrogenase (NADP+) / methenyltetrahydrofolate cyclohydrolase: Mboo_2188.
(3) 5,10-Methenyltetrahydrofolate <=> 10-Formyltetrahydrofolate. 5,10-Methenyltetrahydrofolate + H2O <=> 10-Formyltetrahydrofolate + H+ (R01655, EC 3.5.4.9). Catalysed by methylenetetrahydrofolate dehydrogenase (NADP+) / methenyltetrahydrofolate cyclohydrolase: Mboo_2188.
(4) 10-Formyltetrahydrofolate => Tetrahydrofolate. Reaction R00943. No gene is listed for this step.

Thiamine biosynthesis, archaea, AIR (+ NAD+) => TMP/TPP (module M00896, partly present)
(1) Glycine + NAD+ => ADP-5-ethyl-4-methylthiazole-2-carboxylate. Reaction R12026. No gene is listed for this step.
(2) ADP-5-ethyl-4-methylthiazole-2-carboxylate => 2-(2-Carboxy-4-methylthiazol-5-yl)ethyl phosphate. Reaction R10711. No gene is listed for this step.
(3) New starting compound: Aminoimidazole ribotide => 4-Amino-2-methyl-5-(phosphooxymethyl)pyrimidine. Aminoimidazole ribotide + S-Adenosyl-L-methionine <=> 4-Amino-2-methyl-5-(phosphooxymethyl)pyrimidine + 5'-Deoxyadenosine + L-Methionine + Formate + CO (R03472, EC 4.1.99.17). Catalysed by phosphomethylpyrimidine synthase: Mboo_0044.
(4) 4-Amino-2-methyl-5-(phosphooxymethyl)pyrimidine => 4-Amino-5-hydroxymethyl-2-methylpyrimidine diphosphate. Reaction R04509. No gene is listed for this step.
(5) 4-Amino-5-hydroxymethyl-2-methylpyrimidine diphosphate + 2-(2-Carboxy-4-methylthiazol-5-yl)ethyl phosphate => Thiamin monophosphate. 4-Amino-5-hydroxymethyl-2-methylpyrimidine diphosphate + 2-(2-Carboxy-4-methylthiazol-5-yl)ethyl phosphate <=> Thiamin monophosphate + Diphosphate + CO2 (R10712, EC 2.5.1.3). Catalysed by thiamine-phosphate pyrophosphorylase: Mboo_2056; thiamine-phosphate diphosphorylase: Mboo_1394.
(6) Thiamin monophosphate => Thiamin diphosphate. ATP + Thiamin monophosphate <=> ADP + Thiamin diphosphate (R00617, EC 2.7.4.16). Catalysed by thiamine-monophosphate kinase: Mboo_2319.

Further reactions
- L-Glutamate => L-Glutamyl-tRNA(Glu). tRNA(Glu) + L-Glutamate + ATP <=> L-Glutamyl-tRNA(Glu) + Diphosphate + AMP (R05578, EC 6.1.1.17). Catalysed by glutamyl-tRNA synthetase: Mboo_2208.
- 3-Ketoglutaryl-[acp] methyl ester => 3-Hydroxyglutaryl-[acp] methyl ester. 3-Ketoglutaryl-[acp] methyl ester + NADPH + H+ <=> 3-Hydroxyglutaryl-[acp] methyl ester + NADP+ (R10116, EC 1.1.1.100). Catalysed by 3-oxoacyl-[acyl-carrier protein] reductase: Mboo_1745.
- 3-Ketopimeloyl-[acp] methyl ester => 3-Hydroxypimeloyl-[acp] methyl ester. 3-Ketopimeloyl-[acp] methyl ester + NADPH + H+ <=> 3-Hydroxypimeloyl-[acp] methyl ester + NADP+ (R10120, EC 1.1.1.100). Catalysed by 3-oxoacyl-[acyl-carrier protein] reductase: Mboo_1745.
- Adenylyl-[sulfur-carrier protein] => Thiocarboxy-[sulfur-carrier protein]. [Enzyme]-S-sulfanylcysteine + Adenylyl-[sulfur-carrier protein] + Reduced acceptor <=> AMP + Thiocarboxy-[sulfur-carrier protein] + [Enzyme]-cysteine + Acceptor (R07461, EC 2.8.1.4). Catalysed by tRNA uracil 4-sulfurtransferase: Mboo_1987, Mboo_2042.
- 4-Hydroxy-3-polyprenylbenzoate => 2-Polyprenylphenol. 2-Polyprenylphenol + CO2 <=> 4-Hydroxy-3-polyprenylbenzoate (R04985, EC 4.1.1.98). Catalysed by flavin prenyltransferase: Mboo_0121.
- Adenosyl cobyrinate a,c diamide => Adenosyl cobyrinate hexaamide. Adenosyl cobyrinate a,c diamide + 4 L-Glutamine + 4 ATP + 4 H2O <=> Adenosyl cobyrinate hexaamide + 4 L-Glutamate + 4 Orthophosphate + 4 ADP (R05225, EC 6.3.5.10). Catalysed by adenosylcobyric acid synthase: Mboo_1901.
- Adenosyl cobyrinate hexaamide => Adenosyl cobinamide. ATP + Adenosyl cobyrinate hexaamide + (R)-1-Aminopropan-2-ol <=> ADP + Orthophosphate + Adenosyl cobinamide (R07302, EC 6.3.1.10). Catalysed by adenosylcobinamide-phosphate synthase: Mboo_0007.
- Adenosyl cobyrinate hexaamide => Adenosyl cobinamide phosphate. Adenosyl cobyrinate hexaamide + D-1-Aminopropan-2-ol O-phosphate + ATP <=> Adenosyl cobinamide phosphate + ADP + Orthophosphate (R06529, EC 6.3.1.10). Catalysed by adenosylcobinamide-phosphate synthase: Mboo_0007.
- Adenosine-GDP-cobinamide + alpha-Ribazole => Cobamide coenzyme. Cobamide coenzyme + GMP <=> Adenosine-GDP-cobinamide + alpha-Ribazole (R05223, EC 2.7.8.26). Catalysed by adenosylcobinamide-GDP ribazoletransferase: Mboo_0701.
- L-Formylkynurenine => L-Kynurenine. L-Formylkynurenine + H2O <=> Formate + L-Kynurenine (R01959, EC 3.5.1.9). Catalysed by arylformamidase: Mboo_0257.
- D-Mannose 1-phosphate => GDP-mannose. GTP + D-Mannose 1-phosphate <=> Diphosphate + GDP-mannose (R00885, EC 2.7.7.13). Catalysed by mannose-1-phosphate guanylyltransferase: Mboo_1899.
- 6-(Hydroxymethyl)-7,8-dihydropterin => Dihydropteroate. 6-(Hydroxymethyl)-7,8-dihydropterin + 4-Aminobenzoate <=> Dihydropteroate + H2O (R03066, EC 2.5.1.15). Catalysed by dihydropteroate synthase: Mboo_2189.
- 6-Hydroxymethyl-7,8-dihydropterin diphosphate => Dihydropteroate. 6-Hydroxymethyl-7,8-dihydropterin diphosphate + 4-Aminobenzoate <=> Diphosphate + Dihydropteroate (R03067, EC 2.5.1.15). Catalysed by dihydropteroate synthase: Mboo_2189.
- D-Glucose 1-phosphate => UDP-glucose. UTP + D-Glucose 1-phosphate <=> Diphosphate + UDP-glucose (R00289, EC 2.7.7.9). Catalysed by UTP--glucose-1-phosphate uridylyltransferase: Mboo_1765.
- UDP-glucose => UDP-glucuronate. UDP-glucose + H2O + 2 NAD+ <=> UDP-glucuronate + 2 NADH + 2 H+ (R00286, EC 1.1.1.22). Catalysed by UDPglucose 6-dehydrogenase: Mboo_1764.
- L-Valine <=> 3-Methyl-2-oxobutanoic acid. L-Valine + 2-Oxoglutarate <=> 3-Methyl-2-oxobutanoic acid + L-Glutamate (R01214, EC 2.6.1.42). Catalysed by branched-chain amino acid aminotransferase: Mboo_1421.
- L-Aspartate => beta-Alanine. L-Aspartate <=> beta-Alanine + CO2 (R00489, EC 4.1.1.11). Catalysed by tyrosine decarboxylase / aspartate 1-decarboxylase: Mboo_2166.
- D-Ribose 5-phosphate + D-Glyceraldehyde 3-phosphate + L-Glutamine => Pyridoxal phosphate. D-Ribose 5-phosphate + D-Glyceraldehyde 3-phosphate + L-Glutamine <=> Pyridoxal phosphate + L-Glutamate + 3 H2O + Orthophosphate (R10089, EC 4.3.3.6). Catalysed by pyridoxal 5'-phosphate synthase pdxS subunit: Mboo_0008; pyridoxal 5'-phosphate synthase pdxT subunit: Mboo_0009.
- 7,8-Dihydroneopterin 3'-triphosphate => 6-Pyruvoyltetrahydropterin. 7,8-Dihydroneopterin 3'-triphosphate <=> 6-Pyruvoyltetrahydropterin + Triphosphate (R04286, EC 4.2.3.12). Catalysed by 6-pyruvoyltetrahydropterin/6-carboxytetrahydropterin synthase: Mboo_0266.
- 4-Methyl-5-(2-phosphooxyethyl)thiazole + 4-Amino-5-hydroxymethyl-2-methylpyrimidine diphosphate => Thiamin monophosphate. 4-Amino-5-hydroxymethyl-2-methylpyrimidine diphosphate + 4-Methyl-5-(2-phosphooxyethyl)thiazole <=> Diphosphate + Thiamin monophosphate (R03223, EC 2.5.1.3). Catalysed by thiamine-phosphate pyrophosphorylase: Mboo_2056; thiamine-phosphate diphosphorylase: Mboo_1394.
- NAD+ => NADP+. ATP + NAD+ <=> ADP + NADP+ (R00104, EC 2.7.1.23). Catalysed by NAD+ kinase: Mboo_1352.
- 6-Hydroxymethyl-7,8-dihydropterin diphosphate => N-[(7,8-Dihydropterin-6-yl)methyl]-4-(beta-D-ribofuranosyl)aniline 5'-phosphate. 6-Hydroxymethyl-7,8-dihydropterin diphosphate + 4-(beta-D-Ribofuranosyl)aniline 5'-phosphate <=> N-[(7,8-Dihydropterin-6-yl)methyl]-4-(beta-D-ribofuranosyl)aniline 5'-phosphate + Diphosphate (R10339, EC 2.5.1.105). Catalysed by 7,8-dihydropterin-6-yl-methyl-4-(beta-D-ribofuranosyl)aminobenzene 5'-phosphate synthase: Mboo_0880, Mboo_1569.
- 5-(2-Hydroxyethyl)-4-methylthiazole => 4-Methyl-5-(2-phosphooxyethyl)thiazole. ATP + 5-(2-Hydroxyethyl)-4-methylthiazole <=> ADP + 4-Methyl-5-(2-phosphooxyethyl)thiazole (R04448, EC 2.7.1.50). Catalysed by hydroxyethylthiazole kinase: Mboo_2055.
- Enzyme N6-(dihydrolipoyl)lysine <=> Enzyme N6-(lipoyl)lysine. Enzyme N6-(dihydrolipoyl)lysine + NAD+ <=> Enzyme N6-(lipoyl)lysine + NADH + H+ (R07618, EC 1.8.1.4). Catalysed by dihydrolipoyl dehydrogenase: Mboo_2329.
- L-Methionine => S-Adenosyl-L-methionine. Orthophosphate + Diphosphate + S-Adenosyl-L-methionine <=> ATP + L-Methionine + H2O (R00177, EC 2.5.1.6). Catalysed by S-adenosylmethionine synthetase: Mboo_1064.
- Nicotinate => Nicotinate D-ribonucleotide. Nicotinate D-ribonucleotide + Diphosphate + ADP + Orthophosphate <=> Nicotinate + 5-Phospho-alpha-D-ribose 1-diphosphate + ATP + H2O + H+ (R01724, EC 6.3.4.21). Catalysed by nicotinate phosphoribosyltransferase: Mboo_0766.
- L-Cysteine => [Enzyme]-S-sulfanylcysteine. [Enzyme]-cysteine + L-Cysteine <=> [Enzyme]-S-sulfanylcysteine + L-Alanine (R07460, EC 2.8.1.7). Catalysed by cysteine desulfurase: Mboo_0356, Mboo_2125.

Modules complete in this genome
- Adenine ribonucleotide biosynthesis, IMP => ADP,ATP (M00049)
- Pyrimidine ribonucleotide biosynthesis, UMP => UDP/UTP,CDP/CTP (M00052)
- F420 biosynthesis, archaea (M00378)
- 2-Oxocarboxylic acid chain extension, 2-oxoglutarate => 2-oxoadipate => 2-oxopimelate => 2-oxosuberate (M00608)
- Heme biosynthesis, archaea, siroheme => heme (M00847)
- Molybdenum cofactor biosynthesis, GTP => molybdenum cofactor (M00880)
- Pyridoxal phosphate biosynthesis, R5P + glyceraldehyde-3P + glutamine => pyridoxal-P (M00916)
